One subsystem of workspaceWorkingMsiModel25Aug (franciscozorrilla/Chalmers-iGEM2018), a genome-scale metabolic model of an organism or community that the file does not name: 41 reactions.

1. HMR_4766, EC 2.4.1.17
   m01396c + 2 m03109c → m01397c + 2 m03106c

2. HMR_4767, EC 2.4.1.95
   m01396c + m01397c → 2 m01398c

3. HMR_6795, EC 1.11.1.8
   2 m00739c + m02041c → m01654c + 2 m02040c + m02998c

4. 3Alpha, 7Alpha, 12Alpha-Trihydroxy-5Beta-Cholest-24-Enoyl Coenzyme A Hydratase, EC 4.2.1.107
   m00749m + m02040c → m00036m

5. 3-Hydroxyacyl Coenzyme A Dehydrogenase, EC 1.1.1.211, 1.1.1.35
   m00036m + m02552c → m00748m + m02039c + m02553c

6. HMR 1927, EC 1.14.13.-
   m01450c + m02039c + m02555c + m02630c → m00606m + m02040c + m02554c

7. HMR_1920, EC 3.1.6.2
   m01512c + m02040c → m01450c + m02946c

8. HMR_1924
   m01450c + m02935c → m01511c

9. HMR_1926
   m01511c → m01450c + m02935c

10. HMR_7935, EC 1.14.15.6
   m01450c + m02039c + m02555c + 2 m02630c → 2 m02040c + m02182m + m02554c + m02763c

11. HMR_7945, EC 3.1.6.1, 3.1.6.2
   m01789c + m02040c → m01790c + m02946c

12. HMR_7962, EC 2.4.1.17
   m01790c + m03109c → m01795c + m03106c

13. HMR_7968, EC 1.1.1.62, 1.1.1.64
   m01790c + m02039c + m02553c → m01787c + m02552c

14. HMR_7648, EC 2.4.1.17
   m01787c + m03109c → m01786c + m03106c

15. 3Beta-Hydroxy-Delta5-Steroid Dehydrogenase, EC 1.1.1.145, 5.3.3.1
   m00605c + m02552c → m00294c + m02039c + m02553c

16. Pregnenolone, Hydrogen-Donor:Oxygen Oxidoreductase (21-Hydroxylating), EC 1.14.99.10
   m02039c + m02555c + m02630c + m02763c → m00605c + m02040c + m02554c

17. HMR_7948, EC 3.1.6.2
   m02040c + m02762c → m02763c + m02946c

18. HMR_7930, EC 5.3.3.1
   m02552c + m02763c → m02039c + m02553c + m02769c

19. 17Alpha-Hydroxypregnenolone, Hydrogen-Donor:Oxygen Oxidoreductase (21-Hydroxylating), EC 1.14.99.10
   m00408c + m02039c + m02555c + m02630c → m00406c + m02040c + m02554c

20. 3Beta-Hydroxy-Delta5-Steroid Dehydrogenase, EC 1.1.1.145, 5.3.3.1
   m00406c + m02552c → m00295c + m02039c + m02553c

21. Transferred to 1.3.1.30 And 1.3.1.22
   m02039c + m02555c + m02769c → m01072c + m02554c

22. HMR_2003, EC 1.1.1.213
   m01072c + m02039c + m02555c → m00759c + m02554c

23. HMR_7940
   m00971c + m02039c + m02555c + 2 m02630c → m01790c + m01833c + 2 m02040c + m02554c

24. 17Beta-Estradiol 17-Dehydrogenase, EC 1.1.1.62, 1.1.1.64
   m01790c + m02039c + m02555c → m01787c + m02554c

25. HMR_7952, EC 3.1.6.2
   m01659c + m02040c → m01660c + m02946c

26. HMR_7954, EC 5.3.3.1
   m01660c + m02552c → m00971c + m02039c + m02553c

27. HMR_7955, EC 1.1.1.239
   m00971c + m02039c + m02553c → m02552c + m02969c

28. HMR_7939, EC 5.3.3.1
   m00408c + m02552c → m00409c + m02039c + m02553c

29. HMR_7941
   m02039c + m02555c + 2 m02630c + m02969c → m01787c + m01833c + 2 m02040c + m02554c

30. HMR_7970, EC 1.1.1.270
   m01338c + m02039c + m02555c + 1.5 m02630c → m00399r + 2 m02040c + m02554c

31. HMR_7971, EC 5.3.3.1
   m00399r + m02039c + m02553c → m01064c + m02040c + m02552c

32. HMR_7972, EC 5.3.3.1
   m00399r + m02039c + m02555c → m01064c + m02040c + m02554c

33. HMR_7976
   m02039c + m02555c + m02769c → m00580c + m02554c

34. HMR_7959, EC 2.4.1.17
   m02969c + m03109c → m02967c + m03106c

35. HMR_7978, EC 2.8.2.14
   m02682c + m02969c → m02681c + m02968c

36. HMR_6796, EC 1.11.1.8
   m00739c + m00807c + m02041c → m01654c + 2 m02040c + m03052c

37. HMR_7965, EC 2.4.1.17
   m01338c + m03109c → m01339c + m03106c

38. HMR_7974, EC 2.8.2.14
   m01069c + m02682c → m01071c + m02681c

39. HMR_7980, EC 2.4.1.17
   m01800c + m03109c → m01799c + m03106c

40. HMR_7984, EC 2.4.1.17
   m01788c + m03109c → m00402c + m03106c

41. HMR_7987, EC 2.4.1.17
   m01069c + m03109c → m01070c + m03106c

Subsystem: Steroid metabolism